One subsystem of 100053.8 (emmamglass/ProbioticsAndWomensHealth), a genome-scale metabolic model of Leptospira alexanderi: 9 reactions and 16 genes.
The model file names no subsystems; reactions are grouped by the subsystem or pathway that their identifiers have in BiGG, VMH, KEGG or MetaCyc, so a group may be only a fragment of its pathway.
Identifiers like csr:Cspa_c19240 are KEGG genes, often of other species, which seem to stand in for this genome's matching genes.

reaction | equation | compartment | EC | gene rule | PMID
(R)-S-Lactoylglutathione methylglyoxal-lyase (isomerizing) | (R)-S-Lactoylglutathione <-> 2-Oxopropanal + GSH | cytosol | 4.4.1.5 | csr:Cspa_c19240 or cbv:U729_2196 or lwl:FHG68_02080 or lwl:FHG68_13995 | -
Glyoxalase Ii | H2O + (R)-S-Lactoylglutathione <-> D-Lactate + GSH + H+ | cytosol | 3.1.2.6 | lmay:DPV73_06980 or ccl:Clocl_1669 or lbj:LBJ_1894 or mka:MK1567 or mew:MSWAN_2205 | -
(R)-Lactate:ferricytochrome-c 2-oxidoreductase | 2 Cytochrome c3+ + D-Lactate <-> Pyruvate + 2 H+ + 2 Cytochrome c2+ | cytosol | 1.1.2.4 | rle:RL0959 | -
NTP:pyruvate O2-phosphotransferase | NTP + Pyruvate <-> NDP + Phosphoenolpyruvate + H+ | cytosol | 2.7.1.40 | lwl:FHG68_20755 or lwl:FHG68_14595 | -
Malate Dehydrogenase (Oxaloacetate Decarboxylating) (Nadp+) | L-Malate + NADP <-> NADPH + CO2 + Pyruvate | cytosol | 1.1.1.40 | lwl:FHG68_00785 | -
D-Lactate Dehydrogenase | NAD + D-Lactate <-> NADH + Pyruvate + H+ | cytosol | 1.1.1.28 | mkn:MKAN_03965 | -
Acylphosphatase | H2O + Acetylphosphate -> Phosphate + Acetate + H+ | cytosol | 3.6.1.7 | lwl:FHG68_03300 | -
ATP:acetate adenylyltransferase | ATP + Acetate -> Acetyl adenylate + PPi | cytosol | 6.2.1.1 | lwl:FHG68_19020 | -
Acetyl Adenylate:Coa Acetyltransferase | CoA + Acetyl adenylate <-> AMP + Acetyl-CoA + H+ | cytosol | 6.2.1.1 | lwl:FHG68_19020 | -

Subsystem: Pyruvate metabolism